AGORA2 Streptococcus agalactiae LMG 15090: Nucleotide salvage pathway
Organism: Streptococcus agalactiae LMG 15090
4 reactions and 8 genes.

reaction | equation | compartment | EC | gene rule | PMID
ADPT: Adenine Phosphoribosyltransferase | Adenine + 5-Phospho-alpha-D-ribose 1-diphosphate → AMP + Diphosphate | cytosol | 2.4.2.7, 2.4.2.8 | SAG0086_RS117165 or WP_000365344.1 | -
GUAPRT: Guanine Phosphoribosyltransferase | Guanine + 5-Phospho-alpha-D-ribose 1-diphosphate → GMP + Diphosphate | cytosol | 2.4.2.22, 2.4.2.7, 2.4.2.8 | SAG0086_RS115205 or hpt [WP_000892188.1] | -
HXPRT: Hypoxanthine Phosphoribosyltransferase (Hypoxanthine) | Hypoxanthine + 5-Phospho-alpha-D-ribose 1-diphosphate → IMP + Diphosphate | cytosol | 2.4.2.8 | hpt [WP_000892188.1] or SAG0086_RS115205 | -
UPPRT: uracil phosphoribosyltransferase | 5-Phospho-alpha-D-ribose 1-diphosphate + uracil → Diphosphate + UMP | cytosol | 2.4.2.9 | (SAG0086_RS112405 or upp [WP_000514490.1] or QOR44_RS02145 [WP_000156042.1] or SAG0086_RS116300) and SAG0086_RS112405 | -

Genes: SAG0086_RS117165, WP_000365344.1, SAG0086_RS115205, hpt, SAG0086_RS112405, upp, QOR44_RS02145, SAG0086_RS116300